Organism: Homo sapiens

Associated metabolites
PA(20:5(5Z,8Z,11Z,14Z,16E)-OH(18)/24:1(15Z)); PA(20:5(5Z,8Z,11Z,14Z,16E)-OH(18)/2:0); PA(20:5(5Z,8Z,11Z,14Z,16E)-OH(18)/8:0); PA(20:5(5Z,8Z,11Z,14Z,16E)-OH(18)/a-13:0); PA(20:5(5Z,8Z,11Z,14Z,16E)-OH(18)/a-15:0); PA(20:5(5Z,8Z,11Z,14Z,16E)-OH(18)/a-17:0); PA(20:5(5Z,8Z,11Z,14Z,16E)-OH(18)/a-21:0); PA(20:5(5Z,8Z,11Z,14Z,16E)-OH(18)/a-25:0); PA(20:5(5Z,8Z,11Z,14Z,16E)-OH(18)/i-12:0); PA(20:5(5Z,8Z,11Z,14Z,16E)-OH(18)/i-13:0); PA(20:5(5Z,8Z,11Z,14Z,16E)-OH(18)/i-14:0); PA(20:5(5Z,8Z,11Z,14Z,16E)-OH(18)/i-15:0); PA(20:5(5Z,8Z,11Z,14Z,16E)-OH(18)/i-16:0); PA(20:5(5Z,8Z,11Z,14Z,16E)-OH(18)/i-17:0); PA(20:5(5Z,8Z,11Z,14Z,16E)-OH(18)/i-18:0); PA(20:5(5Z,8Z,11Z,14Z,16E)-OH(18)/i-19:0); PA(20:5(5Z,8Z,11Z,14Z,16E)-OH(18)/i-20:0); PA(20:5(5Z,8Z,11Z,14Z,16E)-OH(18)/i-21:0); PA(20:5(5Z,8Z,11Z,14Z,16E)-OH(18)/i-22:0); PA(20:5(5Z,8Z,11Z,14Z,16E)-OH(18)/i-24:0); PA(20:5(5Z,8Z,11Z,14Z,16E)-OH(18)/P-16:0); PA(20:5(5Z,8Z,11Z,14Z,16E)-OH(18R)/10:0); PA(20:5(5Z,8Z,11Z,14Z,16E)-OH(18R)/12:0); PA(20:5(5Z,8Z,11Z,14Z,16E)-OH(18R)/13:0); PA(20:5(5Z,8Z,11Z,14Z,16E)-OH(18R)/14:0); PA(20:5(5Z,8Z,11Z,14Z,16E)-OH(18R)/14:1(9Z)); PA(20:5(5Z,8Z,11Z,14Z,16E)-OH(18R)/15:0); PA(20:5(5Z,8Z,11Z,14Z,16E)-OH(18R)/16:0); PA(20:5(5Z,8Z,11Z,14Z,16E)-OH(18R)/16:1(9Z)); PA(20:5(5Z,8Z,11Z,14Z,16E)-OH(18R)/17:0); PA(20:5(5Z,8Z,11Z,14Z,16E)-OH(18R)/18:0); PA(20:5(5Z,8Z,11Z,14Z,16E)-OH(18R)/18:1(11Z)); PA(20:5(5Z,8Z,11Z,14Z,16E)-OH(18R)/18:1(9Z)); PA(20:5(5Z,8Z,11Z,14Z,16E)-OH(18R)/18:2(9Z,11Z)); PA(20:5(5Z,8Z,11Z,14Z,16E)-OH(18R)/18:2(9Z,12Z)); PA(20:5(5Z,8Z,11Z,14Z,16E)-OH(18R)/18:3(6Z,9Z,12Z)); PA(20:5(5Z,8Z,11Z,14Z,16E)-OH(18R)/18:3(9Z,12Z,15Z)); PA(20:5(5Z,8Z,11Z,14Z,16E)-OH(18R)/18:4(6Z,9Z,12Z,15Z)); PA(20:5(5Z,8Z,11Z,14Z,16E)-OH(18R)/19:0); PA(20:5(5Z,8Z,11Z,14Z,16E)-OH(18R)/19:2(10Z,13Z)); PA(20:5(5Z,8Z,11Z,14Z,16E)-OH(18R)/20:0); PA(20:5(5Z,8Z,11Z,14Z,16E)-OH(18R)/20:1(11Z)); PA(20:5(5Z,8Z,11Z,14Z,16E)-OH(18R)/20:2(11Z,14Z)); PA(20:5(5Z,8Z,11Z,14Z,16E)-OH(18R)/20:3(5Z,8Z,11Z)); PA(20:5(5Z,8Z,11Z,14Z,16E)-OH(18R)/20:3(8Z,11Z,14Z)); PA(20:5(5Z,8Z,11Z,14Z,16E)-OH(18R)/20:4(5Z,8Z,11Z,14Z)); PA(20:5(5Z,8Z,11Z,14Z,16E)-OH(18R)/20:4(8Z,11Z,14Z,17Z)); PA(20:5(5Z,8Z,11Z,14Z,16E)-OH(18R)/20:5(5Z,8Z,11Z,14Z,17Z)); PA(20:5(5Z,8Z,11Z,14Z,16E)-OH(18R)/21:0); PA(20:5(5Z,8Z,11Z,14Z,16E)-OH(18R)/22:0); PA(20:5(5Z,8Z,11Z,14Z,16E)-OH(18R)/22:1(13Z)); PA(20:5(5Z,8Z,11Z,14Z,16E)-OH(18R)/22:2(13Z,16Z)); PA(20:5(5Z,8Z,11Z,14Z,16E)-OH(18R)/22:4(7Z,10Z,13Z,16Z)); PA(20:5(5Z,8Z,11Z,14Z,16E)-OH(18R)/22:5(4Z,7Z,10Z,13Z,16Z)); PA(20:5(5Z,8Z,11Z,14Z,16E)-OH(18R)/22:5(7Z,10Z,13Z,16Z,19Z)); PA(20:5(5Z,8Z,11Z,14Z,16E)-OH(18R)/22:6(4Z,7Z,10Z,13Z,16Z,19Z)); PA(20:5(5Z,8Z,11Z,14Z,16E)-OH(18R)/24:0); PA(20:5(5Z,8Z,11Z,14Z,16E)-OH(18R)/24:1(15Z)); PA(20:5(5Z,8Z,11Z,14Z,16E)-OH(18R)/2:0); PA(20:5(5Z,8Z,11Z,14Z,16E)-OH(18R)/8:0); PA(20:5(5Z,8Z,11Z,14Z,16E)-OH(18R)/a-13:0); PA(20:5(5Z,8Z,11Z,14Z,16E)-OH(18R)/a-15:0); PA(20:5(5Z,8Z,11Z,14Z,16E)-OH(18R)/a-17:0); PA(20:5(5Z,8Z,11Z,14Z,16E)-OH(18R)/a-21:0); PA(20:5(5Z,8Z,11Z,14Z,16E)-OH(18R)/a-25:0); PA(20:5(5Z,8Z,11Z,14Z,16E)-OH(18R)/i-12:0); PA(20:5(5Z,8Z,11Z,14Z,16E)-OH(18R)/i-13:0); PA(20:5(5Z,8Z,11Z,14Z,16E)-OH(18R)/i-14:0); PA(20:5(5Z,8Z,11Z,14Z,16E)-OH(18R)/i-15:0); PA(20:5(5Z,8Z,11Z,14Z,16E)-OH(18R)/i-16:0); PA(20:5(5Z,8Z,11Z,14Z,16E)-OH(18R)/i-17:0); PA(20:5(5Z,8Z,11Z,14Z,16E)-OH(18R)/i-18:0); PA(20:5(5Z,8Z,11Z,14Z,16E)-OH(18R)/i-19:0); PA(20:5(5Z,8Z,11Z,14Z,16E)-OH(18R)/i-20:0); PA(20:5(5Z,8Z,11Z,14Z,16E)-OH(18R)/i-21:0); PA(20:5(5Z,8Z,11Z,14Z,16E)-OH(18R)/i-22:0); PA(20:5(5Z,8Z,11Z,14Z,16E)-OH(18R)/i-24:0); PA(20:5(5Z,8Z,11Z,14Z,16E)-OH(18R)/P-16:0); PA(20:5(5Z,8Z,11Z,14Z,17Z)/14:0); PA(20:5(5Z,8Z,11Z,14Z,17Z)/14:1(9Z)); PA(20:5(5Z,8Z,11Z,14Z,17Z)/15:0); PA(20:5(5Z,8Z,11Z,14Z,17Z)/16:0); PA(20:5(5Z,8Z,11Z,14Z,17Z)/16:1(9Z)); PA(20:5(5Z,8Z,11Z,14Z,17Z)/18:0); PA(20:5(5Z,8Z,11Z,14Z,17Z)/18:1(11Z)); PA(20:5(5Z,8Z,11Z,14Z,17Z)/18:1(12Z)-2OH(9,10)); PA(20:5(5Z,8Z,11Z,14Z,17Z)/18:1(12Z)-O(9S,10R)); PA(20:5(5Z,8Z,11Z,14Z,17Z)/18:1(9Z)); PA(20:5(5Z,8Z,11Z,14Z,17Z)/18:1(9Z)-O(12,13)); PA(20:5(5Z,8Z,11Z,14Z,17Z)/18:2(10E,12Z)+=O(9)); PA(20:5(5Z,8Z,11Z,14Z,17Z)/18:2(9Z,11E)+=O(13)); PA(20:5(5Z,8Z,11Z,14Z,17Z)/18:2(9Z,12Z)); PA(20:5(5Z,8Z,11Z,14Z,17Z)/18:3(10,12,15)-OH(9)); PA(20:5(5Z,8Z,11Z,14Z,17Z)/18:3(6Z,9Z,12Z)); PA(20:5(5Z,8Z,11Z,14Z,17Z)/18:3(9,11,15)-OH(13)); PA(20:5(5Z,8Z,11Z,14Z,17Z)/18:3(9Z,12Z,15Z)); PA(20:5(5Z,8Z,11Z,14Z,17Z)/18:4(6Z,9Z,12Z,15Z)); PA(20:5(5Z,8Z,11Z,14Z,17Z)/20:0); PA(20:5(5Z,8Z,11Z,14Z,17Z)/20:1(11Z)); PA(20:5(5Z,8Z,11Z,14Z,17Z)/20:2(11Z,14Z)); PA(20:5(5Z,8Z,11Z,14Z,17Z)/20:3(5Z,11Z,14Z)-O(8,9)); PA(20:5(5Z,8Z,11Z,14Z,17Z)/20:3(5Z,8Z,11Z)); PA(20:5(5Z,8Z,11Z,14Z,17Z)/20:3(5Z,8Z,11Z)-O(14R,15S)); PA(20:5(5Z,8Z,11Z,14Z,17Z)/20:3(5Z,8Z,14Z)-O(11S,12R)); PA(20:5(5Z,8Z,11Z,14Z,17Z)/20:3(6,8,11)-OH(5)); PA(20:5(5Z,8Z,11Z,14Z,17Z)/20:3(8Z,11Z,14Z)); PA(20:5(5Z,8Z,11Z,14Z,17Z)/20:3(8Z,11Z,14Z)-2OH(5,6)); PA(20:5(5Z,8Z,11Z,14Z,17Z)/20:3(8Z,11Z,14Z)-O(5,6)); PA(20:5(5Z,8Z,11Z,14Z,17Z)/20:4(5E,8Z,12Z,14Z)-OH(11R)); PA(20:5(5Z,8Z,11Z,14Z,17Z)/20:4(5Z,7E,11Z,14Z)-OH(9)); PA(20:5(5Z,8Z,11Z,14Z,17Z)/20:4(5Z,8Z,10E,14Z)-OH(12S)); PA(20:5(5Z,8Z,11Z,14Z,17Z)/20:4(5Z,8Z,11Z,13E)+=O(15)); PA(20:5(5Z,8Z,11Z,14Z,17Z)/20:4(5Z,8Z,11Z,13E)-OH(15S)); PA(20:5(5Z,8Z,11Z,14Z,17Z)/20:4(5Z,8Z,11Z,14Z)); PA(20:5(5Z,8Z,11Z,14Z,17Z)/20:4(5Z,8Z,11Z,14Z)-OH(16R)); PA(20:5(5Z,8Z,11Z,14Z,17Z)/20:4(5Z,8Z,11Z,14Z)-OH(17)); PA(20:5(5Z,8Z,11Z,14Z,17Z)/20:4(5Z,8Z,11Z,14Z)-OH(18R)); PA(20:5(5Z,8Z,11Z,14Z,17Z)/20:4(5Z,8Z,11Z,14Z)-OH(19S)); PA(20:5(5Z,8Z,11Z,14Z,17Z)/20:4(5Z,8Z,11Z,14Z)-OH(20)); PA(20:5(5Z,8Z,11Z,14Z,17Z)/20:4(6E,8Z,11Z,13E)-2OH(5S,15S)); PA(20:5(5Z,8Z,11Z,14Z,17Z)/20:4(6E,8Z,11Z,14Z)+=O(5)); PA(20:5(5Z,8Z,11Z,14Z,17Z)/20:4(6E,8Z,11Z,14Z)-OH(5S)); PA(20:5(5Z,8Z,11Z,14Z,17Z)/20:4(6Z,8E,10E,14Z)-2OH(5S,12R)); PA(20:5(5Z,8Z,11Z,14Z,17Z)/20:4(7E,9E,11Z,13E)-3OH(5S,6R,15S)); PA(20:5(5Z,8Z,11Z,14Z,17Z)/20:4(8Z,11Z,14Z,17Z)); PA(20:5(5Z,8Z,11Z,14Z,17Z)/20:4(8Z,11Z,14Z,17Z)-2OH(5S,6R)); PA(20:5(5Z,8Z,11Z,14Z,17Z)/20:5(5Z,8Z,10E,14Z,17Z)-OH(12)); PA(20:5(5Z,8Z,11Z,14Z,17Z)/20:5(5Z,8Z,11Z,14Z,16E)-OH(18)); PA(20:5(5Z,8Z,11Z,14Z,17Z)/20:5(5Z,8Z,11Z,14Z,16E)-OH(18R)); PA(20:5(5Z,8Z,11Z,14Z,17Z)/20:5(5Z,8Z,11Z,14Z,17Z)); PA(20:5(5Z,8Z,11Z,14Z,17Z)/20:5(6E,8Z,11Z,14Z,17Z)-OH(5)); PA(20:5(5Z,8Z,11Z,14Z,17Z)/20:5(7Z,9Z,11E,13E,17Z)-3OH(5,6,15)); PA(20:5(5Z,8Z,11Z,14Z,17Z)/22:0); PA(20:5(5Z,8Z,11Z,14Z,17Z)/22:1(13Z)); PA(20:5(5Z,8Z,11Z,14Z,17Z)/22:2(13Z,16Z)); PA(20:5(5Z,8Z,11Z,14Z,17Z)/22:4(7Z,10Z,13Z,16Z)); PA(20:5(5Z,8Z,11Z,14Z,17Z)/22:5(4Z,7Z,10Z,13Z,16Z)); PA(20:5(5Z,8Z,11Z,14Z,17Z)/22:5(4Z,7Z,10Z,13Z,19Z)-O(16,17)); PA(20:5(5Z,8Z,11Z,14Z,17Z)/22:5(7Z,10Z,13Z,16Z,19Z)); PA(20:5(5Z,8Z,11Z,14Z,17Z)/22:6(4Z,7Z,10Z,12E,16Z,19Z)-OH(14)); PA(20:5(5Z,8Z,11Z,14Z,17Z)/22:6(4Z,7Z,10Z,13E,15E,19Z)-OH(17)); PA(20:5(5Z,8Z,11Z,14Z,17Z)/22:6(4Z,7Z,10Z,13Z,16Z,19Z)); PA(20:5(5Z,8Z,11Z,14Z,17Z)/22:6(4Z,7Z,11E,13Z,15E,19Z)-2OH(10S,17)); PA(20:5(5Z,8Z,11Z,14Z,17Z)/22:6(4Z,8Z,10Z,13Z,16Z,19Z)-OH(7)); PA(20:5(5Z,8Z,11Z,14Z,17Z)/22:6(5Z,7Z,10Z,13Z,16Z,19Z)-OH(4)); PA(20:5(5Z,8Z,11Z,14Z,17Z)/22:6(5Z,8E,10Z,13Z,15E,19Z)-2OH(7S, 17S)); PA(20:5(5Z,8Z,11Z,14Z,17Z)/24:0); PA(20:5(5Z,8Z,11Z,14Z,17Z)/24:1(15Z)); PA(20:5(5Z,8Z,11Z,14Z,17Z)/5-iso PGF2VI); PA(20:5(5Z,8Z,11Z,14Z,17Z)/6 keto-PGF1alpha); PA(20:5(5Z,8Z,11Z,14Z,17Z)/LTE4); PA(20:5(5Z,8Z,11Z,14Z,17Z)/PGD1); PA(20:5(5Z,8Z,11Z,14Z,17Z)/PGD2); PA(20:5(5Z,8Z,11Z,14Z,17Z)/PGE1); PA(20:5(5Z,8Z,11Z,14Z,17Z)/PGE2); PA(20:5(5Z,8Z,11Z,14Z,17Z)/PGF1alpha); PA(20:5(5Z,8Z,11Z,14Z,17Z)/PGF2alpha); PA(20:5(5Z,8Z,11Z,14Z,17Z)/PGJ2); PA(20:5(5Z,8Z,11Z,14Z,17Z)/TXB2); PA(20:5(6E,8Z,11Z,14Z,17Z)-OH(5)/10:0); PA(20:5(6E,8Z,11Z,14Z,17Z)-OH(5)/12:0); PA(20:5(6E,8Z,11Z,14Z,17Z)-OH(5)/13:0); PA(20:5(6E,8Z,11Z,14Z,17Z)-OH(5)/14:0); PA(20:5(6E,8Z,11Z,14Z,17Z)-OH(5)/14:1(9Z)); PA(20:5(6E,8Z,11Z,14Z,17Z)-OH(5)/15:0); PA(20:5(6E,8Z,11Z,14Z,17Z)-OH(5)/16:0); PA(20:5(6E,8Z,11Z,14Z,17Z)-OH(5)/16:1(9Z)); PA(20:5(6E,8Z,11Z,14Z,17Z)-OH(5)/17:0); PA(20:5(6E,8Z,11Z,14Z,17Z)-OH(5)/18:0); PA(20:5(6E,8Z,11Z,14Z,17Z)-OH(5)/18:1(11Z)); PA(20:5(6E,8Z,11Z,14Z,17Z)-OH(5)/18:1(9Z)); PA(20:5(6E,8Z,11Z,14Z,17Z)-OH(5)/18:2(9Z,11Z)); PA(20:5(6E,8Z,11Z,14Z,17Z)-OH(5)/18:2(9Z,12Z)); PA(20:5(6E,8Z,11Z,14Z,17Z)-OH(5)/18:3(6Z,9Z,12Z)); PA(20:5(6E,8Z,11Z,14Z,17Z)-OH(5)/18:3(9Z,12Z,15Z)); PA(20:5(6E,8Z,11Z,14Z,17Z)-OH(5)/18:4(6Z,9Z,12Z,15Z)); PA(20:5(6E,8Z,11Z,14Z,17Z)-OH(5)/19:0); PA(20:5(6E,8Z,11Z,14Z,17Z)-OH(5)/19:2(10Z,13Z)); PA(20:5(6E,8Z,11Z,14Z,17Z)-OH(5)/20:0); PA(20:5(6E,8Z,11Z,14Z,17Z)-OH(5)/20:1(11Z)); PA(20:5(6E,8Z,11Z,14Z,17Z)-OH(5)/20:2(11Z,14Z)); PA(20:5(6E,8Z,11Z,14Z,17Z)-OH(5)/20:3(5Z,8Z,11Z)); PA(20:5(6E,8Z,11Z,14Z,17Z)-OH(5)/20:3(8Z,11Z,14Z)); PA(20:5(6E,8Z,11Z,14Z,17Z)-OH(5)/20:4(5Z,8Z,11Z,14Z)); PA(20:5(6E,8Z,11Z,14Z,17Z)-OH(5)/20:4(8Z,11Z,14Z,17Z)); PA(20:5(6E,8Z,11Z,14Z,17Z)-OH(5)/20:5(5Z,8Z,11Z,14Z,17Z)); PA(20:5(6E,8Z,11Z,14Z,17Z)-OH(5)/21:0); PA(20:5(6E,8Z,11Z,14Z,17Z)-OH(5)/22:0); PA(20:5(6E,8Z,11Z,14Z,17Z)-OH(5)/22:1(13Z)); PA(20:5(6E,8Z,11Z,14Z,17Z)-OH(5)/22:2(13Z,16Z)); PA(20:5(6E,8Z,11Z,14Z,17Z)-OH(5)/22:4(7Z,10Z,13Z,16Z)); PA(20:5(6E,8Z,11Z,14Z,17Z)-OH(5)/22:5(4Z,7Z,10Z,13Z,16Z)); PA(20:5(6E,8Z,11Z,14Z,17Z)-OH(5)/22:5(7Z,10Z,13Z,16Z,19Z)); PA(20:5(6E,8Z,11Z,14Z,17Z)-OH(5)/22:6(4Z,7Z,10Z,13Z,16Z,19Z)); PA(20:5(6E,8Z,11Z,14Z,17Z)-OH(5)/24:0); PA(20:5(6E,8Z,11Z,14Z,17Z)-OH(5)/24:1(15Z)); PA(20:5(6E,8Z,11Z,14Z,17Z)-OH(5)/2:0); PA(20:5(6E,8Z,11Z,14Z,17Z)-OH(5)/8:0); PA(20:5(6E,8Z,11Z,14Z,17Z)-OH(5)/a-13:0); PA(20:5(6E,8Z,11Z,14Z,17Z)-OH(5)/a-15:0); PA(20:5(6E,8Z,11Z,14Z,17Z)-OH(5)/a-17:0); PA(20:5(6E,8Z,11Z,14Z,17Z)-OH(5)/a-21:0); PA(20:5(6E,8Z,11Z,14Z,17Z)-OH(5)/a-25:0); PA(20:5(6E,8Z,11Z,14Z,17Z)-OH(5)/i-12:0); PA(20:5(6E,8Z,11Z,14Z,17Z)-OH(5)/i-13:0); PA(20:5(6E,8Z,11Z,14Z,17Z)-OH(5)/i-14:0); PA(20:5(6E,8Z,11Z,14Z,17Z)-OH(5)/i-15:0); PA(20:5(6E,8Z,11Z,14Z,17Z)-OH(5)/i-16:0); PA(20:5(6E,8Z,11Z,14Z,17Z)-OH(5)/i-17:0); PA(20:5(6E,8Z,11Z,14Z,17Z)-OH(5)/i-18:0); PA(20:5(6E,8Z,11Z,14Z,17Z)-OH(5)/i-19:0); PA(20:5(6E,8Z,11Z,14Z,17Z)-OH(5)/i-20:0); PA(20:5(6E,8Z,11Z,14Z,17Z)-OH(5)/i-21:0); PA(20:5(6E,8Z,11Z,14Z,17Z)-OH(5)/i-22:0); PA(20:5(6E,8Z,11Z,14Z,17Z)-OH(5)/i-24:0); PA(20:5(6E,8Z,11Z,14Z,17Z)-OH(5)/P-16:0); PA(20:5(7Z,9Z,11E,13E,17Z)-3OH(5,6,15)/10:0); PA(20:5(7Z,9Z,11E,13E,17Z)-3OH(5,6,15)/12:0); PA(20:5(7Z,9Z,11E,13E,17Z)-3OH(5,6,15)/13:0); PA(20:5(7Z,9Z,11E,13E,17Z)-3OH(5,6,15)/14:0); PA(20:5(7Z,9Z,11E,13E,17Z)-3OH(5,6,15)/14:1(9Z)); PA(20:5(7Z,9Z,11E,13E,17Z)-3OH(5,6,15)/15:0); PA(20:5(7Z,9Z,11E,13E,17Z)-3OH(5,6,15)/16:0); PA(20:5(7Z,9Z,11E,13E,17Z)-3OH(5,6,15)/16:1(9Z)); PA(20:5(7Z,9Z,11E,13E,17Z)-3OH(5,6,15)/17:0); PA(20:5(7Z,9Z,11E,13E,17Z)-3OH(5,6,15)/18:0); PA(20:5(7Z,9Z,11E,13E,17Z)-3OH(5,6,15)/18:1(11Z)); PA(20:5(7Z,9Z,11E,13E,17Z)-3OH(5,6,15)/18:1(9Z)); PA(20:5(7Z,9Z,11E,13E,17Z)-3OH(5,6,15)/18:2(9Z,11Z)); PA(20:5(7Z,9Z,11E,13E,17Z)-3OH(5,6,15)/18:2(9Z,12Z)); PA(20:5(7Z,9Z,11E,13E,17Z)-3OH(5,6,15)/18:3(6Z,9Z,12Z)); PA(20:5(7Z,9Z,11E,13E,17Z)-3OH(5,6,15)/18:3(9Z,12Z,15Z)); PA(20:5(7Z,9Z,11E,13E,17Z)-3OH(5,6,15)/18:4(6Z,9Z,12Z,15Z)); PA(20:5(7Z,9Z,11E,13E,17Z)-3OH(5,6,15)/19:0); PA(20:5(7Z,9Z,11E,13E,17Z)-3OH(5,6,15)/19:2(10Z,13Z)); PA(20:5(7Z,9Z,11E,13E,17Z)-3OH(5,6,15)/20:0); PA(20:5(7Z,9Z,11E,13E,17Z)-3OH(5,6,15)/20:1(11Z)); PA(20:5(7Z,9Z,11E,13E,17Z)-3OH(5,6,15)/20:2(11Z,14Z)); PA(20:5(7Z,9Z,11E,13E,17Z)-3OH(5,6,15)/20:3(5Z,8Z,11Z)); PA(20:5(7Z,9Z,11E,13E,17Z)-3OH(5,6,15)/20:3(8Z,11Z,14Z)); PA(20:5(7Z,9Z,11E,13E,17Z)-3OH(5,6,15)/20:4(5Z,8Z,11Z,14Z)); PA(20:5(7Z,9Z,11E,13E,17Z)-3OH(5,6,15)/20:4(8Z,11Z,14Z,17Z)); PA(20:5(7Z,9Z,11E,13E,17Z)-3OH(5,6,15)/20:5(5Z,8Z,11Z,14Z,17Z)); PA(20:5(7Z,9Z,11E,13E,17Z)-3OH(5,6,15)/21:0); PA(20:5(7Z,9Z,11E,13E,17Z)-3OH(5,6,15)/22:0); PA(20:5(7Z,9Z,11E,13E,17Z)-3OH(5,6,15)/22:1(13Z)); PA(20:5(7Z,9Z,11E,13E,17Z)-3OH(5,6,15)/22:2(13Z,16Z)); PA(20:5(7Z,9Z,11E,13E,17Z)-3OH(5,6,15)/22:4(7Z,10Z,13Z,16Z)); PA(20:5(7Z,9Z,11E,13E,17Z)-3OH(5,6,15)/22:5(4Z,7Z,10Z,13Z,16Z)); PA(20:5(7Z,9Z,11E,13E,17Z)-3OH(5,6,15)/22:5(7Z,10Z,13Z,16Z,19Z)); PA(20:5(7Z,9Z,11E,13E,17Z)-3OH(5,6,15)/22:6(4Z,7Z,10Z,13Z,16Z,19Z)); PA(20:5(7Z,9Z,11E,13E,17Z)-3OH(5,6,15)/24:0); PA(20:5(7Z,9Z,11E,13E,17Z)-3OH(5,6,15)/24:1(15Z)); PA(20:5(7Z,9Z,11E,13E,17Z)-3OH(5,6,15)/2:0); PA(20:5(7Z,9Z,11E,13E,17Z)-3OH(5,6,15)/8:0); PA(20:5(7Z,9Z,11E,13E,17Z)-3OH(5,6,15)/a-13:0); PA(20:5(7Z,9Z,11E,13E,17Z)-3OH(5,6,15)/a-15:0); PA(20:5(7Z,9Z,11E,13E,17Z)-3OH(5,6,15)/a-17:0); PA(20:5(7Z,9Z,11E,13E,17Z)-3OH(5,6,15)/a-21:0); PA(20:5(7Z,9Z,11E,13E,17Z)-3OH(5,6,15)/a-25:0); PA(20:5(7Z,9Z,11E,13E,17Z)-3OH(5,6,15)/i-12:0); PA(20:5(7Z,9Z,11E,13E,17Z)-3OH(5,6,15)/i-13:0); PA(20:5(7Z,9Z,11E,13E,17Z)-3OH(5,6,15)/i-14:0); PA(20:5(7Z,9Z,11E,13E,17Z)-3OH(5,6,15)/i-15:0); PA(20:5(7Z,9Z,11E,13E,17Z)-3OH(5,6,15)/i-16:0); PA(20:5(7Z,9Z,11E,13E,17Z)-3OH(5,6,15)/i-17:0); PA(20:5(7Z,9Z,11E,13E,17Z)-3OH(5,6,15)/i-18:0); PA(20:5(7Z,9Z,11E,13E,17Z)-3OH(5,6,15)/i-19:0); PA(20:5(7Z,9Z,11E,13E,17Z)-3OH(5,6,15)/i-20:0); PA(20:5(7Z,9Z,11E,13E,17Z)-3OH(5,6,15)/i-21:0); PA(20:5(7Z,9Z,11E,13E,17Z)-3OH(5,6,15)/i-22:0); PA(20:5(7Z,9Z,11E,13E,17Z)-3OH(5,6,15)/i-24:0); PA(20:5(7Z,9Z,11E,13E,17Z)-3OH(5,6,15)/P-16:0); PA(21:0/10:0); PA(21:0/12:0); PA(21:0/13:0); PA(21:0/14:0); PA(21:0/15:0); PA(21:0/16:0); PA(21:0/17:0); PA(21:0/18:0); PA(21:0/18:1(12Z)-2OH(9,10)); PA(21:0/18:1(12Z)-O(9S,10R)); PA(21:0/18:1(9Z)-O(12,13)); PA(21:0/18:2(10E,12Z)+=O(9)); PA(21:0/18:2(9Z,11E)+=O(13)); PA(21:0/18:3(10,12,15)-OH(9)); PA(21:0/18:3(9,11,15)-OH(13)); PA(21:0/19:0); PA(21:0/20:0); PA(21:0/20:3(5Z,11Z,14Z)-O(8,9)); PA(21:0/20:3(5Z,8Z,11Z)-O(14R,15S)); PA(21:0/20:3(5Z,8Z,14Z)-O(11S,12R)); PA(21:0/20:3(6,8,11)-OH(5)); PA(21:0/20:3(8Z,11Z,14Z)-2OH(5,6)); PA(21:0/20:3(8Z,11Z,14Z)-O(5,6)); PA(21:0/20:4(5E,8Z,12Z,14Z)-OH(11R)); PA(21:0/20:4(5Z,7E,11Z,14Z)-OH(9)); PA(21:0/20:4(5Z,8Z,10E,14Z)-OH(12S)); PA(21:0/20:4(5Z,8Z,11Z,13E)+=O(15)); PA(21:0/20:4(5Z,8Z,11Z,13E)-OH(15S)); PA(21:0/20:4(5Z,8Z,11Z,14Z)-OH(16R)); PA(21:0/20:4(5Z,8Z,11Z,14Z)-OH(17)); PA(21:0/20:4(5Z,8Z,11Z,14Z)-OH(18R)); PA(21:0/20:4(5Z,8Z,11Z,14Z)-OH(19S)); PA(21:0/20:4(5Z,8Z,11Z,14Z)-OH(20)); PA(21:0/20:4(6E,8Z,11Z,13E)-2OH(5S,15S)); PA(21:0/20:4(6E,8Z,11Z,14Z)+=O(5)); PA(21:0/20:4(6E,8Z,11Z,14Z)-OH(5S)); PA(21:0/20:4(6Z,8E,10E,14Z)-2OH(5S,12R)); PA(21:0/20:4(7E,9E,11Z,13E)-3OH(5S,6R,15S)); PA(21:0/20:4(8Z,11Z,14Z,17Z)-2OH(5S,6R)); PA(21:0/20:5(5Z,8Z,10E,14Z,17Z)-OH(12)); PA(21:0/20:5(5Z,8Z,11Z,14Z,16E)-OH(18)); PA(21:0/20:5(5Z,8Z,11Z,14Z,16E)-OH(18R)); PA(21:0/20:5(6E,8Z,11Z,14Z,17Z)-OH(5)); PA(21:0/20:5(7Z,9Z,11E,13E,17Z)-3OH(5,6,15)); PA(21:0/21:0); PA(21:0/22:0); PA(21:0/22:5(4Z,7Z,10Z,13Z,19Z)-O(16,17)); PA(21:0/22:6(4Z,7Z,10Z,12E,16Z,19Z)-OH(14)); PA(21:0/22:6(4Z,7Z,11E,13Z,15E,19Z)-2OH(10S,17)); PA(21:0/22:6(4Z,8Z,10Z,13Z,16Z,19Z)-OH(7)); PA(21:0/22:6(5Z,7Z,10Z,13Z,16Z,19Z)-OH(4)); PA(21:0/22:6(5Z,8E,10Z,13Z,15E,19Z)-2OH(7S, 17S)); PA(21:0/5-iso PGF2VI); PA(21:0/6 keto-PGF1alpha); PA(21:0/8:0); PA(21:0/a-13:0); PA(21:0/a-15:0); PA(21:0/a-17:0); PA(21:0/a-21:0); PA(21:0/a-25:0); PA(21:0/i-12:0); PA(21:0/i-13:0); PA(21:0/i-14:0); PA(21:0/i-15:0); PA(21:0/i-16:0); PA(21:0/i-17:0); PA(21:0/i-18:0); PA(21:0/i-19:0); PA(21:0/i-20:0); PA(21:0/i-21:0); PA(21:0/i-22:0); PA(21:0/i-24:0); PA(21:0/LTE4); PA(21:0/PGD1); PA(21:0/PGD2); PA(21:0/PGE1); PA(21:0/PGE2); PA(21:0/PGF1alpha); PA(21:0/PGF2alpha); PA(21:0/PGJ2); PA(21:0/TXB2); PA(22:0/10:0); PA(22:0/12:0); PA(22:0/13:0); PA(22:0/14:0); PA(22:0/14:1(9Z)); PA(22:0/15:0); PA(22:0/16:0); PA(22:0/16:1(9Z)); PA(22:0/17:0); PA(22:0/18:0); PA(22:0/18:1(11Z)); PA(22:0/18:1(12Z)-2OH(9,10)); PA(22:0/18:1(12Z)-O(9S,10R)); PA(22:0/18:1(9Z)); PA(22:0/18:1(9Z)-O(12,13)); PA(22:0/18:2(10E,12Z)+=O(9)); PA(22:0/18:2(9Z,11E)+=O(13)); PA(22:0/18:2(9Z,12Z)); PA(22:0/18:3(10,12,15)-OH(9)); PA(22:0/18:3(6Z,9Z,12Z)); PA(22:0/18:3(9,11,15)-OH(13)); PA(22:0/18:3(9Z,12Z,15Z)); PA(22:0/18:4(6Z,9Z,12Z,15Z)); PA(22:0/19:0); PA(22:0/20:0); PA(22:0/20:1(11Z)); PA(22:0/20:2(11Z,14Z)); PA(22:0/20:3(5Z,11Z,14Z)-O(8,9)); PA(22:0/20:3(5Z,8Z,11Z)); PA(22:0/20:3(5Z,8Z,11Z)-O(14R,15S)); PA(22:0/20:3(5Z,8Z,14Z)-O(11S,12R)); PA(22:0/20:3(6,8,11)-OH(5)); PA(22:0/20:3(8Z,11Z,14Z)); PA(22:0/20:3(8Z,11Z,14Z)-2OH(5,6)); PA(22:0/20:3(8Z,11Z,14Z)-O(5,6)); PA(22:0/20:4(5E,8Z,12Z,14Z)-OH(11R)); PA(22:0/20:4(5Z,7E,11Z,14Z)-OH(9)); PA(22:0/20:4(5Z,8Z,10E,14Z)-OH(12S)); PA(22:0/20:4(5Z,8Z,11Z,13E)+=O(15)); PA(22:0/20:4(5Z,8Z,11Z,13E)-OH(15S)); PA(22:0/20:4(5Z,8Z,11Z,14Z)); PA(22:0/20:4(5Z,8Z,11Z,14Z)-OH(16R)); PA(22:0/20:4(5Z,8Z,11Z,14Z)-OH(17)); PA(22:0/20:4(5Z,8Z,11Z,14Z)-OH(18R)); PA(22:0/20:4(5Z,8Z,11Z,14Z)-OH(19S)); PA(22:0/20:4(5Z,8Z,11Z,14Z)-OH(20)); PA(22:0/20:4(6E,8Z,11Z,13E)-2OH(5S,15S)); PA(22:0/20:4(6E,8Z,11Z,14Z)+=O(5)); PA(22:0/20:4(6E,8Z,11Z,14Z)-OH(5S)); PA(22:0/20:4(6Z,8E,10E,14Z)-2OH(5S,12R)); PA(22:0/20:4(7E,9E,11Z,13E)-3OH(5S,6R,15S)); PA(22:0/20:4(8Z,11Z,14Z,17Z)); PA(22:0/20:4(8Z,11Z,14Z,17Z)-2OH(5S,6R)); PA(22:0/20:5(5Z,8Z,10E,14Z,17Z)-OH(12)); PA(22:0/20:5(5Z,8Z,11Z,14Z,16E)-OH(18)); PA(22:0/20:5(5Z,8Z,11Z,14Z,16E)-OH(18R)); PA(22:0/20:5(5Z,8Z,11Z,14Z,17Z)); PA(22:0/20:5(6E,8Z,11Z,14Z,17Z)-OH(5)); PA(22:0/20:5(7Z,9Z,11E,13E,17Z)-3OH(5,6,15)); PA(22:0/21:0); PA(22:0/22:0); PA(22:0/22:1(13Z)); PA(22:0/22:2(13Z,16Z)); PA(22:0/22:4(7Z,10Z,13Z,16Z)); PA(22:0/22:5(4Z,7Z,10Z,13Z,16Z)); PA(22:0/22:5(4Z,7Z,10Z,13Z,19Z)-O(16,17)); PA(22:0/22:5(7Z,10Z,13Z,16Z,19Z)); PA(22:0/22:6(4Z,7Z,10Z,12E,16Z,19Z)-OH(14)); PA(22:0/22:6(4Z,7Z,10Z,13E,15E,19Z)-OH(17)); PA(22:0/22:6(4Z,7Z,10Z,13Z,16Z,19Z)); PA(22:0/22:6(4Z,7Z,11E,13Z,15E,19Z)-2OH(10S,17)); PA(22:0/22:6(4Z,8Z,10Z,13Z,16Z,19Z)-OH(7)); PA(22:0/22:6(5Z,7Z,10Z,13Z,16Z,19Z)-OH(4)); PA(22:0/22:6(5Z,8E,10Z,13Z,15E,19Z)-2OH(7S, 17S)); PA(22:0/24:0); PA(22:0/24:1(15Z)); PA(22:0/5-iso PGF2VI); PA(22:0/6 keto-PGF1alpha); PA(22:0/8:0); PA(22:0/a-13:0); PA(22:0/a-15:0); PA(22:0/a-17:0); PA(22:0/a-21:0); PA(22:0/a-25:0); PA(22:0/i-12:0); PA(22:0/i-13:0); PA(22:0/i-14:0); PA(22:0/i-15:0); PA(22:0/i-16:0); PA(22:0/i-17:0); PA(22:0/i-18:0); PA(22:0/i-19:0); PA(22:0/i-20:0); PA(22:0/i-21:0); PA(22:0/i-22:0); PA(22:0/i-24:0); PA(22:0/LTE4); PA(22:0/PGD1); PA(22:0/PGD2); PA(22:0/PGE1); PA(22:0/PGE2); PA(22:0/PGF1alpha); PA(22:0/PGF2alpha); PA(22:0/PGJ2); PA(22:0/TXB2); PA(22:1(13Z)/14:0); PA(22:1(13Z)/14:1(9Z)); PA(22:1(13Z)/15:0); PA(22:1(13Z)/16:0); PA(22:1(13Z)/16:1(9Z)); PA(22:1(13Z)/18:0); PA(22:1(13Z)/18:1(11Z)); PA(22:1(13Z)/18:1(12Z)-2OH(9,10)); PA(22:1(13Z)/18:1(12Z)-O(9S,10R)); PA(22:1(13Z)/18:1(9Z)); PA(22:1(13Z)/18:1(9Z)-O(12,13)); PA(22:1(13Z)/18:2(10E,12Z)+=O(9)); PA(22:1(13Z)/18:2(9Z,11E)+=O(13)); PA(22:1(13Z)/18:2(9Z,12Z)); PA(22:1(13Z)/18:3(10,12,15)-OH(9)); PA(22:1(13Z)/18:3(6Z,9Z,12Z)); PA(22:1(13Z)/18:3(9,11,15)-OH(13)); PA(22:1(13Z)/18:3(9Z,12Z,15Z)); PA(22:1(13Z)/18:4(6Z,9Z,12Z,15Z)); PA(22:1(13Z)/19:2(10Z,13Z)); PA(22:1(13Z)/20:0); PA(22:1(13Z)/20:1(11Z)); PA(22:1(13Z)/20:2(11Z,14Z)); PA(22:1(13Z)/20:3(5Z,11Z,14Z)-O(8,9)); PA(22:1(13Z)/20:3(5Z,8Z,11Z)); PA(22:1(13Z)/20:3(5Z,8Z,11Z)-O(14R,15S)); PA(22:1(13Z)/20:3(5Z,8Z,14Z)-O(11S,12R)); PA(22:1(13Z)/20:3(6,8,11)-OH(5)); PA(22:1(13Z)/20:3(8Z,11Z,14Z)); PA(22:1(13Z)/20:3(8Z,11Z,14Z)-2OH(5,6)); PA(22:1(13Z)/20:3(8Z,11Z,14Z)-O(5,6)); PA(22:1(13Z)/20:4(5E,8Z,12Z,14Z)-OH(11R)); PA(22:1(13Z)/20:4(5Z,7E,11Z,14Z)-OH(9)); PA(22:1(13Z)/20:4(5Z,8Z,10E,14Z)-OH(12S)); PA(22:1(13Z)/20:4(5Z,8Z,11Z,13E)+=O(15)); PA(22:1(13Z)/20:4(5Z,8Z,11Z,13E)-OH(15S)); PA(22:1(13Z)/20:4(5Z,8Z,11Z,14Z)); PA(22:1(13Z)/20:4(5Z,8Z,11Z,14Z)-OH(16R)); PA(22:1(13Z)/20:4(5Z,8Z,11Z,14Z)-OH(17)); PA(22:1(13Z)/20:4(5Z,8Z,11Z,14Z)-OH(18R)); PA(22:1(13Z)/20:4(5Z,8Z,11Z,14Z)-OH(19S)); PA(22:1(13Z)/20:4(5Z,8Z,11Z,14Z)-OH(20)); PA(22:1(13Z)/20:4(6E,8Z,11Z,13E)-2OH(5S,15S)); PA(22:1(13Z)/20:4(6E,8Z,11Z,14Z)+=O(5)); PA(22:1(13Z)/20:4(6E,8Z,11Z,14Z)-OH(5S)); PA(22:1(13Z)/20:4(6Z,8E,10E,14Z)-2OH(5S,12R)); PA(22:1(13Z)/20:4(7E,9E,11Z,13E)-3OH(5S,6R,15S)); PA(22:1(13Z)/20:4(8Z,11Z,14Z,17Z)); PA(22:1(13Z)/20:4(8Z,11Z,14Z,17Z)-2OH(5S,6R)); PA(22:1(13Z)/20:5(5Z,8Z,10E,14Z,17Z)-OH(12)); PA(22:1(13Z)/20:5(5Z,8Z,11Z,14Z,16E)-OH(18)); PA(22:1(13Z)/20:5(5Z,8Z,11Z,14Z,16E)-OH(18R)); PA(22:1(13Z)/20:5(5Z,8Z,11Z,14Z,17Z)); PA(22:1(13Z)/20:5(6E,8Z,11Z,14Z,17Z)-OH(5)); PA(22:1(13Z)/20:5(7Z,9Z,11E,13E,17Z)-3OH(5,6,15)); PA(22:1(13Z)/22:0); PA(22:1(13Z)/22:1(13Z)); PA(22:1(13Z)/22:2(13Z,16Z)); PA(22:1(13Z)/22:4(7Z,10Z,13Z,16Z)); PA(22:1(13Z)/22:5(4Z,7Z,10Z,13Z,16Z)); PA(22:1(13Z)/22:5(4Z,7Z,10Z,13Z,19Z)-O(16,17)); PA(22:1(13Z)/22:5(7Z,10Z,13Z,16Z,19Z)); PA(22:1(13Z)/22:6(4Z,7Z,10Z,12E,16Z,19Z)-OH(14)); PA(22:1(13Z)/22:6(4Z,7Z,10Z,13E,15E,19Z)-OH(17)); PA(22:1(13Z)/22:6(4Z,7Z,10Z,13Z,16Z,19Z)); PA(22:1(13Z)/22:6(4Z,7Z,11E,13Z,15E,19Z)-2OH(10S,17)); PA(22:1(13Z)/22:6(4Z,8Z,10Z,13Z,16Z,19Z)-OH(7)); PA(22:1(13Z)/22:6(5Z,7Z,10Z,13Z,16Z,19Z)-OH(4)); PA(22:1(13Z)/22:6(5Z,8E,10Z,13Z,15E,19Z)-2OH(7S, 17S)); PA(22:1(13Z)/24:0); PA(22:1(13Z)/24:1(15Z)); PA(22:1(13Z)/5-iso PGF2VI); PA(22:1(13Z)/6 keto-PGF1alpha); PA(22:1(13Z)/LTE4); PA(22:1(13Z)/PGD1); PA(22:1(13Z)/PGD2); PA(22:1(13Z)/PGE1); PA(22:1(13Z)/PGE2); PA(22:1(13Z)/PGF1alpha); PA(22:1(13Z)/PGF2alpha); PA(22:1(13Z)/PGJ2); PA(22:1(13Z)/TXB2); PA(22:2(13Z,16Z)/14:0); PA(22:2(13Z,16Z)/14:1(9Z)); PA(22:2(13Z,16Z)/15:0); PA(22:2(13Z,16Z)/16:0); PA(22:2(13Z,16Z)/16:1(9Z)); PA(22:2(13Z,16Z)/18:0); PA(22:2(13Z,16Z)/18:1(11Z)); PA(22:2(13Z,16Z)/18:1(12Z)-2OH(9,10)); PA(22:2(13Z,16Z)/18:1(12Z)-O(9S,10R)); PA(22:2(13Z,16Z)/18:1(9Z)); PA(22:2(13Z,16Z)/18:1(9Z)-O(12,13)); PA(22:2(13Z,16Z)/18:2(10E,12Z)+=O(9)); PA(22:2(13Z,16Z)/18:2(9Z,11E)+=O(13)); PA(22:2(13Z,16Z)/18:2(9Z,12Z)); PA(22:2(13Z,16Z)/18:3(10,12,15)-OH(9)); PA(22:2(13Z,16Z)/18:3(6Z,9Z,12Z)); PA(22:2(13Z,16Z)/18:3(9,11,15)-OH(13)); PA(22:2(13Z,16Z)/18:3(9Z,12Z,15Z)); PA(22:2(13Z,16Z)/18:4(6Z,9Z,12Z,15Z)); PA(22:2(13Z,16Z)/20:0); PA(22:2(13Z,16Z)/20:1(11Z)); PA(22:2(13Z,16Z)/20:2(11Z,14Z)); PA(22:2(13Z,16Z)/20:3(5Z,11Z,14Z)-O(8,9)); PA(22:2(13Z,16Z)/20:3(5Z,8Z,11Z)); PA(22:2(13Z,16Z)/20:3(5Z,8Z,11Z)-O(14R,15S)); PA(22:2(13Z,16Z)/20:3(5Z,8Z,14Z)-O(11S,12R)); PA(22:2(13Z,16Z)/20:3(6,8,11)-OH(5)); PA(22:2(13Z,16Z)/20:3(8Z,11Z,14Z)); PA(22:2(13Z,16Z)/20:3(8Z,11Z,14Z)-2OH(5,6)); PA(22:2(13Z,16Z)/20:3(8Z,11Z,14Z)-O(5,6)); PA(22:2(13Z,16Z)/20:4(5E,8Z,12Z,14Z)-OH(11R)); PA(22:2(13Z,16Z)/20:4(5Z,7E,11Z,14Z)-OH(9)); PA(22:2(13Z,16Z)/20:4(5Z,8Z,10E,14Z)-OH(12S)); PA(22:2(13Z,16Z)/20:4(5Z,8Z,11Z,13E)+=O(15)); PA(22:2(13Z,16Z)/20:4(5Z,8Z,11Z,13E)-OH(15S)); PA(22:2(13Z,16Z)/20:4(5Z,8Z,11Z,14Z)); PA(22:2(13Z,16Z)/20:4(5Z,8Z,11Z,14Z)-OH(16R)); PA(22:2(13Z,16Z)/20:4(5Z,8Z,11Z,14Z)-OH(17)); PA(22:2(13Z,16Z)/20:4(5Z,8Z,11Z,14Z)-OH(18R)); PA(22:2(13Z,16Z)/20:4(5Z,8Z,11Z,14Z)-OH(19S)); PA(22:2(13Z,16Z)/20:4(5Z,8Z,11Z,14Z)-OH(20)); PA(22:2(13Z,16Z)/20:4(6E,8Z,11Z,13E)-2OH(5S,15S)); PA(22:2(13Z,16Z)/20:4(6E,8Z,11Z,14Z)+=O(5)); PA(22:2(13Z,16Z)/20:4(6E,8Z,11Z,14Z)-OH(5S)); PA(22:2(13Z,16Z)/20:4(6Z,8E,10E,14Z)-2OH(5S,12R)); PA(22:2(13Z,16Z)/20:4(7E,9E,11Z,13E)-3OH(5S,6R,15S)); PA(22:2(13Z,16Z)/20:4(8Z,11Z,14Z,17Z)); PA(22:2(13Z,16Z)/20:4(8Z,11Z,14Z,17Z)-2OH(5S,6R)); PA(22:2(13Z,16Z)/20:5(5Z,8Z,10E,14Z,17Z)-OH(12)); PA(22:2(13Z,16Z)/20:5(5Z,8Z,11Z,14Z,16E)-OH(18)); PA(22:2(13Z,16Z)/20:5(5Z,8Z,11Z,14Z,16E)-OH(18R)); PA(22:2(13Z,16Z)/20:5(5Z,8Z,11Z,14Z,17Z)); PA(22:2(13Z,16Z)/20:5(6E,8Z,11Z,14Z,17Z)-OH(5)); PA(22:2(13Z,16Z)/20:5(7Z,9Z,11E,13E,17Z)-3OH(5,6,15)); PA(22:2(13Z,16Z)/22:0); PA(22:2(13Z,16Z)/22:1(13Z)); PA(22:2(13Z,16Z)/22:2(13Z,16Z)); PA(22:2(13Z,16Z)/22:4(7Z,10Z,13Z,16Z)); PA(22:2(13Z,16Z)/22:5(4Z,7Z,10Z,13Z,16Z))

Protein: 1-phosphatidylinositol 4,5-bisphosphate phosphodiesterase delta-3 (gene PLCD3, UniProt Q8N3E9, HMDBP04457, locus 17q21.31); also called PLC-delta-3, Phosphoinositide phospholipase C-delta-3, Phospholipase C-delta-3 (part 19 of 23)